AGORA2 Cutibacterium acnes HL050PA3: Methane metabolism
Organism: Cutibacterium acnes HL050PA3
3 reactions and 2 genes.

1. alpha,beta-Dihydroxyethyl-TPP:formaldehyde glycolaldehydetransferase
   alpha,beta-Dihydroxyethyl-ThDP + formaldehyde <-> glycerone + H+ + Thiamine diphosphate  (cytosol)
   Genes: WP_002518991.1

2. D-Xylulose-5-phosphate:formaldehyde glycolaldehydetransferase
   formaldehyde + D-xylulose 5-phosphate(2-) <-> glycerone + Glyceraldehyde 3-phosphate  (cytosol)
   Genes: WP_002518991.1

3. 5,10-Methylenetetrahydromethanopterin: NADP+ Oxidoreductase
   5,10-Methylenetetrahydromethanopterin + NADP+ <-> 5,10-Methenyl-5,6,7,8-tetrahydromethanopterin + NADPH  (cytosol)
   Genes: WP_002525094.1

Genes: WP_002518991.1, WP_002525094.1